One subsystem of AGORA2 Staphylococcus aureus M1521, a genome-scale metabolic model of Staphylococcus aureus M1521, version 2.01: 5 reactions and 6 genes.

- Acetoacetate + ATP + Coenzyme A => Acetoacetyl-CoA + AMP + Diphosphate in the cytosol. Acetoacetyl Coenzyme A:Acetate Coa-Transferase (EC 6.2.1.16), encoded by unknown gene and (UEE_RS16565 or UEE_RS04565).
- 2-Oxobutanoate + Coenzyme A => Formate + Propanoyl-CoA in the cytosol. 2-Oxobutanoate formate lyase (EC 2.3.1.54), encoded by UEE_RS16525.
- hydrogenphosphate + Propanoyl-CoA => Coenzyme A + Propanoyl phosphate in the cytosol. Phosphate acetyltransferase (EC 2.3.1.8), encoded by UEE_RS04630.
- ADP + Propanoyl phosphate <=> ATP + Propionate in the cytosol. Propionate kinase (EC 2.7.2.1), encoded by UEE_RS10480.
- ATP + Coenzyme A + Propionate => ADP + hydrogenphosphate + Propanoyl-CoA in the cytosol. Acetate Coenzyme A Ligase (ADP-Forming) (EC 6.2.1.13), encoded by UEE_RS10590 and unknown gene.

Genes: UEE_RS16565, UEE_RS04565, UEE_RS10590, UEE_RS16525, UEE_RS10480, UEE_RS04630

Subsystem: Propanoate metabolism